P1_B12 (Mvgnu/glyclact): Aromatic Compounds Degradation, Toluene Pathway
Organism: an organism or community that the file does not name
14 reactions and 1 gene.
The model file names no subsystems; reactions are grouped by the subsystem or pathway that their identifiers have in BiGG, VMH, KEGG or MetaCyc, so a group may be only a fragment of its pathway.

1. 2 Hydroxymuconate semialdehyde, EC 1.2.1.85
   2-Hydroxymuconate semialdehyde + H2O + NAD+ -> 2-Hydroxymuconate + 3 H+ + NADH  (cytosol)

2. 4 oxalocrotonate tautomerase, EC 5.3.2.6
   2-Hydroxymuconate <-> 4-oxalocrotonate  (cytosol)
   Genes: BKBDPBAP_04439

3. 4 oxalocrotonate decarboxylase
   H+ + 4-oxalocrotonate -> CO2 + 2-Oxopent-4-enoate  (cytosol)

4. Toluene monooxygenase  pWW0, EC 1.14.13.-
   H+ + NADH + O2 + P-methyltoluene -> 4-methylbenzyl alcohol + H2O + NAD+  (cytosol)

5. Benzyl alcohol dehydrogenase, EC 1.1.1.21, 1.1.1.90
   4-methylbenzyl alcohol + NAD+ -> P-methylbenzaldehyde + H+ + NADH  (cytosol)

6. Benzaldehyde dehydrogenase, EC 1.2.1.28, 1.2.1.3, 1.2.1.7
   P-methylbenzaldehyde + H2O + NAD+ -> 2 H+ + NADH + P-toluate  (cytosol)

7. Benzoate 1 2 dioxygenase, EC 1.14.12.-, 1.14.12.10
   H+ + NADH + O2 + P-toluate -> Cis-1,2-Dihydroxy-4-methylcyclohexa-3,5-diene-1-carboxylate + NAD+  (cytosol)

8. 1 2 dihydrodihydroxybenzoate dehydrogenase, EC 1.3.1.67
   Cis-1,2-Dihydroxy-4-methylcyclohexa-3,5-diene-1-carboxylate + NAD+ -> 4-Methylcatechol + CO2 + NADH  (cytosol)

9. Catechol 2 3 dioxygenase, EC 1.13.11.2
   4-Methylcatechol + O2 -> H+ + 2-Hydroxy-5-methyl-cis,cis-muconic semialdehyde  (cytosol)

10. 2 Hydroxymuconate semialdehyde, EC 1.2.1.32, 1.2.1.85
   H2O + 2-Hydroxy-5-methyl-cis,cis-muconic semialdehyde + NAD+ -> 2 H+ + 2-Hydroxy-5-methyl-cis,cis-muconate + NADH  (cytosol)

11. 4 oxalocrotonate tautomerase  pXylene, EC 5.3.2.6
   2-Hydroxy-5-methyl-cis,cis-muconate <-> 2-oxo-5-methyl-cis-muconate  (cytosol)
   Genes: BKBDPBAP_04439

12. 4 oxalocrotonate decarboxylase p xylene, EC 4.1.1.77
   2-oxo-5-methyl-cis-muconate + H+ -> 2-Hydroxy-cis-hex-2,4-dienoate + CO2  (cytosol)

13. 2 oxopent 4 enoate hydratase p xylene, EC 4.2.1.132, 4.2.1.80
   2-Hydroxy-cis-hex-2,4-dienoate + H2O -> 4-Hydroxy-2-oxohexanoic acid  (cytosol)

14. 4-hydroxy-2-oxopentanoate aldolase(p-xylene), EC 4.1.2.n4, 4.1.3.39, 4.1.3.43
   4-Hydroxy-2-oxohexanoic acid -> Propanal + Pyruvate  (cytosol)